SRR9220704.asm1 (Gibbons-Lab/2021_microbiome_course_data): PEP-dependent transporter
Organism: an organism or community that the file does not name
5 reactions and 15 genes.
The model file names no subsystems; reactions are grouped by the subsystem or pathway that their identifiers have in BiGG, VMH, KEGG or MetaCyc, so a group may be only a fragment of its pathway.

1. CELLBpts_2
   Cellobiose [extracellular space] + 2 H+ [cytosol] + Phosphoenolpyruvate [cytosol] => Cellobiose 6 phosphate C12H21O14P [cytosol] + Pyruvate [cytosol]
   Genes: k141_98_27 or (k141_98_27 and k141_98_28) or (k141_102_45 and k141_102_47 and k141_98_27) or (k141_102_46 and k141_102_47 and k141_98_26)

2. DACHpts
   Diacetylchitobiose [extracellular space] + Phosphoenolpyruvate [cytosol] => Diacetylchitobiose-6-phosphate [cytosol] + Pyruvate [cytosol]
   Genes: k141_102_45 and k141_102_46 and k141_98_28

3. GLCADpts
   Alpha D-glucose [extracellular space] + Phosphoenolpyruvate [cytosol] => Alpha-D-glucose 6 phosphate [cytosol] + Pyruvate [cytosol]
   Genes: k141_138_40 or k141_202_43 or (k141_138_40 and k141_270_15) or (k141_269_59 and k141_270_15)

4. D-sorbitol transport via PEP:Pyr PTS
   Phosphoenolpyruvate [cytosol] + D-Sorbitol [extracellular space] => Pyruvate [cytosol] + D-Sorbitol 6-phosphate [cytosol]
   Genes: k141_270_14 or (k141_86_42 and k141_86_43) or (k141_86_41 and k141_86_42 and k141_86_43)
   MetaNetX MNXR104290

5. TGTpts
   Phosphoenolpyruvate [cytosol] + Tagatose [extracellular space] => Pyruvate [cytosol] + D-Tagatose 6-phosphate [cytosol]
   Genes: k141_139_23

Genes: k141_98_27, k141_98_28, k141_102_45, k141_102_47, k141_102_46, k141_98_26, k141_138_40, k141_202_43, k141_270_15, k141_269_59, k141_270_14, k141_86_42, k141_86_43, k141_86_41, k141_139_23